One subsystem of KBase model GCF_000007005.1, a genome-scale metabolic model of Saccharolobus solfataricus P2: 4 reactions and 4 genes.
The model file names no subsystems; reactions are grouped by the subsystem or pathway that their identifiers have in BiGG, VMH, KEGG or MetaCyc, so a group may be only a fragment of its pathway.

1. Lactose galactohydrolase, EC 3.2.1.108, 3.2.1.23
   H2O + LACT ⇌ D-Glucose + Galactose  (cytosol)
   Genes: bgaS [SSO_RS14650]

2. Glycolate oxidase
   Glycolate + Ubiquinone-8 ⇌ Glyoxalate + Ubiquinol-8  (cytosol)
   Genes: SSO_RS15325 and SSO_RS15335 and SSO_RS15330

3. Glycolate oxidase
   Glycolate + Menaquinone 8 → Glyoxalate + Menaquinol 8  (cytosol)
   Genes: SSO_RS15325 and SSO_RS15335 and SSO_RS15330

4. Glycolate oxidase
   Glycolate + 2-Demethylmenaquinone 8 → Glyoxalate + 2-Demethylmenaquinol 8  (cytosol)
   Genes: SSO_RS15325 and SSO_RS15335 and SSO_RS15330

Subsystem: Alternate Carbon Metabolism